Pyrimidine Catabolism in Mus musculus
Subsystem of RAW264_7 copy (mabouelkheirdepauw/testxml), a genome-scale metabolic model of Mus musculus. It holds 14 reactions and 14 genes.

1. DCMP deaminase (DCMPDA), EC 3.5.4.12
   dCMP + H2O + H+ <=> dUMP + Ammonium  (cytoplasm)
   Genes: Dctd

2. 5'-nucleotidase (dUMP) (NTD1), EC 3.1.3.5, 3.1.3.89
   dUMP + H2O => Deoxyuridine + Phosphate  (cytoplasm)
   Genes: Nt5c

3. Dihydropyrimidinase (5,6-dihydrouracil) (DHPM1), EC 3.5.2.2
   5;6-dihydrouracil + H2O => N-Carbamoyl-beta-alanine + H+  (cytoplasm)
   Genes: (Dpys) or (Dpysl3) or (Dpysl2)

4. B-ureidopropionase (UPPN), EC 3.5.1.6
   N-Carbamoyl-beta-alanine + H2O + 2 H+ => beta-Alanine + CO2 + Ammonium  (cytoplasm)
   Genes: Upb1

5. Dihydrouracil dehydrogenase (NADP) (DURAD), EC 1.3.1.2
   5;6-dihydrouracil + NADP+ <=> H+ + NADPH + Uracil  (cytoplasm)
   Genes: Dpyd

6. Pyrimidine-nucleoside phosphorylase (uracil) (PYNP2r), EC 2.4.2.2, 2.4.2.3
   Phosphate + Uridine <=> alpha-D-Ribose 1-phosphate + Uracil  (cytoplasm)
   Genes: (Upp1) or (Upp2) or (Upp1)

7. 5'-nucleotidase (UMP) (NTD2), EC 3.1.3.5
   H2O + UMP => Phosphate + Uridine  (cytoplasm)
   Genes: Nt5c3

8. 5'-nucleotidase (dCMP) (NTD3), EC 3.1.3.5, 3.1.3.89
   dCMP + H2O => Deoxycytidine + Phosphate  (cytoplasm)
   Genes: (S0001) or (Nt5c) or (S0001)

9. Deoxycytidine deaminase (DCYTD), EC 3.5.4.5
   Deoxycytidine + H2O + H+ => Deoxyuridine + Ammonium  (cytoplasm)
   Genes: (Cda) or (Aicda)

10. 5'-nucleotidase (CMP) (NTD4), EC 3.1.3.5, 3.1.3.91
   CMP + H2O => Cytidine + Phosphate  (cytoplasm)
   Genes: Nt5c3

11. Cytidine deaminase (CYTD), EC 3.5.4.5
   Cytidine + H2O + H+ => Ammonium + Uridine  (cytoplasm)
   Genes: (Cda) or (Aicda)

12. 5'-nucleotidase (dTMP) (NTD5), EC 3.1.3.35, 3.1.3.5, 3.1.3.89
   dTMP + H2O => Phosphate + Thymidine  (cytoplasm)
   Genes: Nt5c

13. Thymidine phosphorylase (TMDPP), EC 2.4.2.2, 2.4.2.4
   Phosphate + Thymidine <=> 2-Deoxy-D-ribose 1-phosphate + Thymine  (cytoplasm)
   Genes: Tymp

14. 2-deoxy-D-ribose 1-phosphate phosphorylase (2DR1PP)
   2-Deoxy-D-ribose 1-phosphate + H2O => Deoxyribose + Phosphate  (cytoplasm)